Glycolysis / Gluconeogenesis in an organism or community that the file does not name
Subsystem of bin19.fa_assembly.RAST.mdl (vicru93/Community-scale-metabolic-modelling-in-AD), a genome-scale metabolic model of an organism or community that the file does not name. It holds 15 reactions and 46 genes.
The model file names no subsystems; reactions are grouped by the subsystem or pathway that their identifiers have in BiGG, VMH, KEGG or MetaCyc, so a group may be only a fragment of its pathway.

1. ATP:oxaloacetate carboxy-lyase (transphosphorylating;phosphoenolpyruvate-forming) (rxn00247_c0), EC 4.1.1.49
   ATP + Oxaloacetate -> ADP + CO2 + Phosphoenolpyruvate  (cytosol)
   Genes: bin19.fa_assembly.RAST.CDS.348 and bin19.fa_assembly.RAST.CDS.348_mRNA

2. ATP:pyruvate 2-O-phosphotransferase (rxn00148_c0), EC 2.7.1.40
   ADP + Phosphoenolpyruvate + H+ -> ATP + Pyruvate  (cytosol)
   Genes: bin19.fa_assembly.RAST.CDS.825_mRNA and bin19.fa_assembly.RAST.CDS.825

3. pyruvate:thiamin diphosphate acetaldehydetransferase (decarboxylating) (rxn00011_c0), EC 4.1.1.1, 2.2.1.6, 1.2.4.1
   Pyruvate + TPP + H+ -> CO2 + 2-Hydroxyethyl-ThPP  (cytosol)
   Genes: bin19.fa_assembly.RAST.CDS.1784 and bin19.fa_assembly.RAST.CDS.1784_mRNA

4. pyruvate:ferredoxin 2-oxidoreductase (CoA-acetylating) (rxn13974_c0), EC 1.2.7.1, 1.2.7.-
   CoA + Pyruvate + 2 Oxidizedferredoxin -> CO2 + Acetyl-CoA + H+ + 2 Reducedferredoxin  (cytosol)
   Genes: bin19.fa_assembly.RAST.CDS.2770 or (bin19.fa_assembly.RAST.CDS.2769 and bin19.fa_assembly.RAST.CDS.2148) or bin19.fa_assembly.RAST.CDS.2768

5. 2-phospho-D-glycerate hydro-lyase (phosphoenolpyruvate-forming) (rxn00459_c0), EC 4.2.1.11
   2-Phospho-D-glycerate <-> H2O + Phosphoenolpyruvate  (cytosol)
   Genes: bin19.fa_assembly.RAST.CDS.281 and bin19.fa_assembly.RAST.CDS.281_mRNA

6. D-Glyceraldehyde-3-phosphate:NAD+ oxidoreductase(phosphorylating) (rxn00781_c0), EC 1.2.1.12, 1.2.1.59
   NAD + Phosphate + Glyceraldehyde3-phosphate <-> NADH + H+ + 1,3-Bisphospho-D-glycerate  (cytosol)
   Genes: bin19.fa_assembly.RAST.CDS.257_mRNA and bin19.fa_assembly.RAST.CDS.913_mRNA and bin19.fa_assembly.RAST.CDS.913 and bin19.fa_assembly.RAST.CDS.257

7. GTP:oxaloacetate carboxy-lyase (adding GTP;phosphoenolpyruvate-forming) (rxn00305_c0), EC 4.1.1.32
   Oxaloacetate + GTP -> CO2 + GDP + Phosphoenolpyruvate  (cytosol)
   Genes: bin19.fa_assembly.RAST.CDS.1731 and bin19.fa_assembly.RAST.CDS.1731_mRNA

8. D-glyceraldehyde-3-phosphate aldose-ketose-isomerase (rxn00747_c0), EC 5.3.1.1
   Glyceraldehyde3-phosphate <-> Glycerone-phosphate  (cytosol)
   Genes: bin19.fa_assembly.RAST.CDS.1970 and bin19.fa_assembly.RAST.CDS.1970_mRNA

9. 2-Phospho-D-glycerate 2,3-phosphomutase (rxn01106_c0), EC 5.4.2.1, 5.4.2.12, 5.4.2.11
   2-Phospho-D-glycerate <-> 3-Phosphoglycerate  (cytosol)
   Genes: bin19.fa_assembly.RAST.CDS.1971 and bin19.fa_assembly.RAST.CDS.1971_mRNA and bin19.fa_assembly.RAST.CDS.280_mRNA and bin19.fa_assembly.RAST.CDS.280

10. Ethanol:NAD+ oxidoreductase (rxn00543_c0), EC 1.1.1.1, 1.1.1.71
   NAD + Ethanol <-> NADH + H+ + Acetaldehyde  (cytosol)
   Genes: bin19.fa_assembly.RAST.CDS.633 and bin19.fa_assembly.RAST.CDS.1982 and bin19.fa_assembly.RAST.CDS.1982_mRNA and bin19.fa_assembly.RAST.CDS.1298 and bin19.fa_assembly.RAST.CDS.1298_mRNA and bin19.fa_assembly.RAST.CDS.1297_mRNA and bin19.fa_assembly.RAST.CDS.1297 and bin19.fa_assembly.RAST.CDS.633_mRNA

11. Acetaldehyde:NAD+ oxidoreductase (rxn00506_c0), EC 1.2.1.3, 1.2.1.5
   H2O + NAD + Acetaldehyde -> NADH + Acetate + 2 H+  (cytosol)
   Genes: bin19.fa_assembly.RAST.CDS.1329 and bin19.fa_assembly.RAST.CDS.1329_mRNA and bin19.fa_assembly.RAST.CDS.2603_mRNA and bin19.fa_assembly.RAST.CDS.1328 and bin19.fa_assembly.RAST.CDS.1328_mRNA and bin19.fa_assembly.RAST.CDS.2114_mRNA and bin19.fa_assembly.RAST.CDS.2603 and bin19.fa_assembly.RAST.CDS.2114

12. Acetate:CoA ligase (AMP-forming) (rxn00175_c0), EC 6.2.1.1
   ATP + CoA + Acetate -> PPi + AMP + Acetyl-CoA + H+  (cytosol)
   Genes: bin19.fa_assembly.RAST.CDS.1076_mRNA and bin19.fa_assembly.RAST.CDS.1076

13. D-glucose-6-phosphate aldose-ketose-isomerase (rxn00558_c0), EC 5.3.1.9
   D-glucose-6-phosphate <-> D-fructose-6-phosphate  (cytosol)
   Genes: bin19.fa_assembly.RAST.CDS.1526 and bin19.fa_assembly.RAST.CDS.1526_mRNA

14. D-glucose 1-epimerase (rxn01171_c0), EC 5.1.3.3
   D-Glucose <-> beta-D-Glucose  (cytosol)
   Genes: bin19.fa_assembly.RAST.CDS.2994_mRNA and bin19.fa_assembly.RAST.CDS.2994

15. alpha-D-Glucose 1-phosphate 1,6-phosphomutase (rxn00704_c0), EC 5.4.2.2, 5.4.2.5
   D-glucose-6-phosphate -> Glucose-1-phosphate  (cytosol)

Genes: bin19.fa_assembly.RAST.CDS.348, bin19.fa_assembly.RAST.CDS.348_mRNA, bin19.fa_assembly.RAST.CDS.825_mRNA, bin19.fa_assembly.RAST.CDS.825, bin19.fa_assembly.RAST.CDS.257_mRNA, bin19.fa_assembly.RAST.CDS.913_mRNA, bin19.fa_assembly.RAST.CDS.913, bin19.fa_assembly.RAST.CDS.257, bin19.fa_assembly.RAST.CDS.1329, bin19.fa_assembly.RAST.CDS.1329_mRNA, bin19.fa_assembly.RAST.CDS.2603_mRNA, bin19.fa_assembly.RAST.CDS.1328, bin19.fa_assembly.RAST.CDS.1328_mRNA, bin19.fa_assembly.RAST.CDS.2114_mRNA, bin19.fa_assembly.RAST.CDS.2603, bin19.fa_assembly.RAST.CDS.2114, bin19.fa_assembly.RAST.CDS.1731, bin19.fa_assembly.RAST.CDS.1731_mRNA, bin19.fa_assembly.RAST.CDS.1970, bin19.fa_assembly.RAST.CDS.1970_mRNA, bin19.fa_assembly.RAST.CDS.1971, bin19.fa_assembly.RAST.CDS.1971_mRNA, bin19.fa_assembly.RAST.CDS.280_mRNA, bin19.fa_assembly.RAST.CDS.280, bin19.fa_assembly.RAST.CDS.633, bin19.fa_assembly.RAST.CDS.1982, bin19.fa_assembly.RAST.CDS.1982_mRNA, bin19.fa_assembly.RAST.CDS.1298, bin19.fa_assembly.RAST.CDS.1298_mRNA, bin19.fa_assembly.RAST.CDS.1297_mRNA, bin19.fa_assembly.RAST.CDS.1297, bin19.fa_assembly.RAST.CDS.633_mRNA, bin19.fa_assembly.RAST.CDS.1784, bin19.fa_assembly.RAST.CDS.1784_mRNA, bin19.fa_assembly.RAST.CDS.281, bin19.fa_assembly.RAST.CDS.281_mRNA, bin19.fa_assembly.RAST.CDS.1076_mRNA, bin19.fa_assembly.RAST.CDS.1076, bin19.fa_assembly.RAST.CDS.1526, bin19.fa_assembly.RAST.CDS.1526_mRNA, bin19.fa_assembly.RAST.CDS.2994_mRNA, bin19.fa_assembly.RAST.CDS.2994, bin19.fa_assembly.RAST.CDS.2770, bin19.fa_assembly.RAST.CDS.2769, bin19.fa_assembly.RAST.CDS.2148, bin19.fa_assembly.RAST.CDS.2768